One subsystem of KBase model GCF_000016985.1, a genome-scale metabolic model of Alkaliphilus metalliredigens QYMF: 31 reactions and 45 genes.
The model file names no subsystems; reactions are grouped by the subsystem or pathway that their identifiers have in BiGG, VMH, KEGG or MetaCyc, so a group may be only a fragment of its pathway.

1. Cob(1)alamin transport via ABC system, EC 3.6.3.33
   H2O [cytosol] + ATP [cytosol] + Cbl [extracellular space] => ADP [cytosol] + Phosphate [cytosol] + H+ [cytosol] + Cbl [cytosol]
   Genes: AMET_RS17770 and AMET_RS17780 and AMET_RS17775

2. D-glucosamine transport via PEP:Pyr PTS
   Phosphoenolpyruvate [cytosol] + GLUM [extracellular space] <=> Pyruvate [cytosol] + D-Glucosamine phosphate [cytosol]
   Genes: AMET_RS06210

3. D-fructose transport via PEP:Pyr PTS
   Phosphoenolpyruvate [cytosol] + D-Fructose [extracellular space] <=> Pyruvate [cytosol] + D-fructose-1-phosphate [cytosol]
   Genes: AMET_RS04085 and AMET_RS04090 and AMET_RS06210

4. mannitol transport via PEP:Pyr PTS
   Phosphoenolpyruvate [cytosol] + D-Mannitol [extracellular space] <=> Pyruvate [cytosol] + D-mannitol-1-phosphate [cytosol]
   Genes: AMET_RS20960 and AMET_RS20970 and AMET_RS06210

5. maltose transport via PEP:Pyr PTS
   Phosphoenolpyruvate [cytosol] + Maltose [extracellular space] <=> Pyruvate [cytosol] + maltose-6-phosphate [cytosol]
   Genes: AMET_RS06210

6. sucrose transport via PEP:Pyr PTS
   Phosphoenolpyruvate [cytosol] + Sucrose [extracellular space] <=> Pyruvate [cytosol] + 6-Phosphosucrose [cytosol]
   Genes: AMET_RS06210

7. Galactitol transport via PEP:Pyr PTS
   Phosphoenolpyruvate [cytosol] + Dulcose [extracellular space] <=> Pyruvate [cytosol] + Galactitol 1-phosphate [cytosol]
   Genes: AMET_RS06210

8. N-Acetyl-D-glucosamine transport via PEP:Pyr PTS
   Phosphoenolpyruvate [cytosol] + N-Acetyl-D-glucosamine [extracellular space] <=> Pyruvate [cytosol] + N-Acetyl-D-glucosamine 6-phosphate [cytosol]
   Genes: AMET_RS06210

9. arbutin transport via PEP:Pyr PTS
   Phosphoenolpyruvate [cytosol] + Ursin [extracellular space] <=> Pyruvate [cytosol] + Arbutin-6P [cytosol]
   Genes: AMET_RS06210

10. D-sorbitol transport via PEP:Pyr PTS
   Phosphoenolpyruvate [cytosol] + Sorbitol [extracellular space] <=> Pyruvate [cytosol] + Sorbitol 6-phosphate [cytosol]
   Genes: AMET_RS06210

11. D-mannose transport via PEP:Pyr PTS
   Phosphoenolpyruvate [cytosol] + D-Mannose [extracellular space] <=> Pyruvate [cytosol] + D-mannose-6-phosphate [cytosol]
   Genes: AMET_RS06210

12. D-glucose transport via PEP:Pyr PTS
   D-Glucose [extracellular space] + Phosphoenolpyruvate [cytosol] <=> Pyruvate [cytosol] + D-glucose-6-phosphate [cytosol]
   Genes: AMET_RS06210

13. trehalose transport via PEP:Pyr PTS
   Phosphoenolpyruvate [cytosol] + TRHL [extracellular space] <=> Pyruvate [cytosol] + Trehalose 6-phosphate [cytosol]
   Genes: AMET_RS06210

14. ATP phosphohydrolase (glycerol-3-phosphate-importing), EC 3.6.3.20, 7.6.2.j
   H2O [cytosol] + ATP [cytosol] + Glycerol-3-phosphate [extracellular space] => ADP [cytosol] + Phosphate [cytosol] + H+ [cytosol] + Glycerol-3-phosphate [cytosol]
   Genes: AMET_RS08665

15. Na+/glutamate symport
   L-Glutamate [extracellular space] + Na+ [extracellular space] <=> L-Glutamate [cytosol] + Na+ [cytosol]
   Genes: (AMET_RS15625 and AMET_RS15665) or AMET_RS03795

16. nonpolar-amino-acid-transporting ATPase, EC 3.6.3.22
   H2O [cytosol] + ATP [cytosol] + L-Leucine [extracellular space] => ADP [cytosol] + Phosphate [cytosol] + H+ [cytosol] + L-Leucine [cytosol]
   Genes: (AMET_RS20200 and AMET_RS10270) or (AMET_RS20220 and AMET_RS10250) or (AMET_RS10260 and AMET_RS20210) or (AMET_RS10265 and AMET_RS20205) or (AMET_RS20215 and AMET_RS10255)

17. arginine/ornithine antiporter
   L-Arginine [extracellular space] + Ornithine [cytosol] <=> L-Arginine [cytosol] + Ornithine [extracellular space]
   Genes: AMET_RS09290

18. nonpolar-amino-acid-transporting ATPase, EC 3.6.3.22
   H2O [cytosol] + ATP [cytosol] + L-Methionine [extracellular space] => ADP [cytosol] + Phosphate [cytosol] + L-Methionine [cytosol] + H+ [cytosol]
   Genes: AMET_RS04590 and AMET_RS04595 and AMET_RS19110 and AMET_RS19115

19. ATP phosphohydrolase (taurine-importing), EC 3.6.3.36, 3.A.1.17.-
   H2O [cytosol] + ATP [cytosol] + Taurine [extracellular space] => ADP [cytosol] + Phosphate [cytosol] + H+ [cytosol] + Taurine [cytosol]
   Genes: AMET_RS05560

20. D-methionine transport via ABC system, EC 7.4.2.j
   H2O [cytosol] + ATP [cytosol] + D-Methionine [extracellular space] => ADP [cytosol] + Phosphate [cytosol] + H+ [cytosol] + D-Methionine [cytosol]
   Genes: AMET_RS04590 and AMET_RS19110 and AMET_RS04595 and AMET_RS19115

21. L-arabinose transport via ABC system
   H2O [cytosol] + ATP [cytosol] + L-Arabinose [extracellular space] => ADP [cytosol] + Phosphate [cytosol] + H+ [cytosol] + L-Arabinose [cytosol]
   Genes: (AMET_RS23670 and AMET_RS16330) or (AMET_RS13900 and AMET_RS13895 and AMET_RS18685) or (AMET_RS13890 and AMET_RS18680) or (AMET_RS18675 and AMET_RS13885)

22. ATP phosphohydrolase (disaccharide-importing), EC 3.6.3.18
   H2O [cytosol] + ATP [cytosol] + Amylotriose [extracellular space] => ADP [cytosol] + Phosphate [cytosol] + H+ [cytosol] + Amylotriose [cytosol]
   Genes: AMET_RS04405

23. Maltose-ABC transport, EC 3.6.3.18, 3.6.3.19, 3.A.1.1.-
   H2O [cytosol] + ATP [cytosol] + Maltose [extracellular space] => ADP [cytosol] + Phosphate [cytosol] + H+ [cytosol] + Maltose [cytosol]
   Genes: AMET_RS04405 or (AMET_RS23670 and AMET_RS16330)

24. ATP phosphohydrolase (polar-amino-acid-importing), EC 3.6.3.21
   H2O [cytosol] + ATP [cytosol] + L-Glutamate [extracellular space] => ADP [cytosol] + Phosphate [cytosol] + L-Glutamate [cytosol] + H+ [cytosol]
   Genes: AMET_RS08280

25. Glycine betaine transport via ABC system, EC 3.A.1.12.-
   H2O [cytosol] + ATP [cytosol] + BET [extracellular space] => ADP [cytosol] + Phosphate [cytosol] + H+ [cytosol] + BET [cytosol]
   Genes: (AMET_RS13865 and AMET_RS13870 and AMET_RS13875) or AMET_RS13865

26. monosaccharide-transporting ATPase, EC 3.6.3.17
   H2O [cytosol] + ATP [cytosol] + D-Ribose [extracellular space] => ADP [cytosol] + Phosphate [cytosol] + H+ [cytosol] + D-Ribose [cytosol]
   Genes: AMET_RS02295 and AMET_RS02290 and AMET_RS02955

27. Crotono-betaine ABC transport
   H2O [cytosol] + ATP [cytosol] + crotonobetaine [extracellular space] => ADP [cytosol] + Phosphate [cytosol] + H+ [cytosol] + crotonobetaine [cytosol]
   Genes: AMET_RS13865 and AMET_RS13870 and AMET_RS13875

28. maltohexaose transport via ABC system
   H2O [cytosol] + ATP [cytosol] + Maltohexaose [extracellular space] => ADP [cytosol] + Phosphate [cytosol] + H+ [cytosol] + Maltohexaose [cytosol]
   Genes: AMET_RS04405

29. nonpolar-amino-acid-transporting ATPase, EC 3.6.3.22
   H2O [cytosol] + ATP [cytosol] + L-Isoleucine [extracellular space] => ADP [cytosol] + Phosphate [cytosol] + H+ [cytosol] + L-Isoleucine [cytosol]
   Genes: (AMET_RS20200 and AMET_RS10270) or (AMET_RS20220 and AMET_RS10250) or (AMET_RS10260 and AMET_RS20210) or (AMET_RS10265 and AMET_RS20205) or (AMET_RS20215 and AMET_RS10255)

30. nonpolar-amino-acid-transporting ATPase, EC 3.6.3.22
   H2O [cytosol] + ATP [cytosol] + L-Valine [extracellular space] => ADP [cytosol] + Phosphate [cytosol] + H+ [cytosol] + L-Valine [cytosol]
   Genes: (AMET_RS20200 and AMET_RS10270) or (AMET_RS20220 and AMET_RS10250) or (AMET_RS10260 and AMET_RS20210) or (AMET_RS10265 and AMET_RS20205) or (AMET_RS20215 and AMET_RS10255)

31. D-Glucose-ABC transport, EC 7.5.2.-
   H2O [cytosol] + ATP [cytosol] + D-Glucose [extracellular space] => ADP [cytosol] + Phosphate [cytosol] + D-Glucose [cytosol] + H+ [cytosol]
   Genes: AMET_RS16330 and AMET_RS23670

Genes: AMET_RS17770, AMET_RS17780, AMET_RS17775, AMET_RS06210, AMET_RS04085, AMET_RS04090, AMET_RS08665, AMET_RS15625, AMET_RS15665, AMET_RS03795, AMET_RS20200, AMET_RS10270, AMET_RS20220, AMET_RS10250, AMET_RS10260, AMET_RS20210, AMET_RS10265, AMET_RS20205, AMET_RS20215, AMET_RS10255, AMET_RS20960, AMET_RS20970, AMET_RS09290, AMET_RS04590, AMET_RS04595, AMET_RS19110, AMET_RS19115, AMET_RS05560, AMET_RS23670, AMET_RS16330, AMET_RS13900, AMET_RS13895, AMET_RS18685, AMET_RS13890, AMET_RS18680, AMET_RS18675, AMET_RS13885, AMET_RS04405, AMET_RS08280, AMET_RS13865, AMET_RS13870, AMET_RS13875, AMET_RS02295, AMET_RS02290, AMET_RS02955

Subsystem: Transport, Inner Membrane